# De Novo Triacylglycerol Biosynthesis TG(18:1(11Z)/16:1(9Z)/22:5(4Z,7Z,10Z,13Z,16Z)) (SMP0135649)

Organism: Mus musculus
Category: Metabolite Pathway / Metabolic

## Summary
A triglyceride (TG, triacylglycerol, TAG, or triacylglyceride) is an ester derived from glycerol and three fatty acids. Triglycerides are the main constituents of body fat in humans and other animals, as well as vegetable fat. They are also present in the blood to enable the bidirectional transference of adipose fat and blood glucose from the liver, and are a major component of human skin oils. (Wikipedia) De novo biosynthesis of triglycerides is also known as the phosphatidic acid pathway, and it is mainly associated with the liver and adipose tissue. All membrane-localized enzymes are coloured dark green in the image. First, dihydroxyacetone phosphate (or glycerone phosphate) from glycolysis is used by the cytosolic enzyme glycerol-3-phosphate dehydrogenase [NAD(+)] to synthesize sn-glycerol 3-phosphate. Second, the mitochondrial outer membrane enzyme glycerol-3-phosphate acyltransferase esterifies an acyl-group to the sn-1 position of sn-glycerol 3-phosphate to form 1-acyl-sn-glycerol 3-phosphate (lysophosphatidic acid or LPA). The next three steps are localized to the endoplasmic reticulum membrane. The enzyme 1-acyl-sn-glycerol-3-phosphate acyltransferase converts LPA into phosphatidic acid (1,2-diacyl-sn-glycerol 3-phosphate) by esterifying an acyl-group to the sn-2 position of the glycerol backbone. Next, magnesium-dependent phosphatidate phosphatase catalyzes the conversion of phosphatidic acid into diacylglycerol. Last, the enzyme diacylglycerol O-acyltransferase synthesizes triacylglycerol from diacylglycerol and a fatty acyl-CoA.

## Reactions among these elements
1. Dihydroxyacetone phosphate + NADH => Glycerol 3-phosphate + NAD; catalyst: Glycerol-3-phosphate dehydrogenase [NAD(+)], cytoplasmic (Gpd1)
2. cis-Vaccenoyl-CoA + Glycerol 3-phosphate => Coenzyme A + LysoPA(18:1(11Z)/0:0); catalyst: Glycerol-3-phosphate acyltransferase (Gpam), glycerol-3-phosphate acyltransferase
3. LysoPA(18:1(11Z)/0:0) + Palmitoleyl-CoA => Coenzyme A + PA(18:1(11Z)/16:1(9Z)); catalyst: 1-Acyl-sn-glycerol-3-phosphate acyltransferase
4. PA(18:1(11Z)/16:1(9Z)) + Water => DG(18:1(11Z)/16:1(9Z)/0:0) + Phosphate; catalyst: Phosphatidate phosphatase
5. DG(18:1(11Z)/16:1(9Z)/0:0) + Osbondoyl-CoA => TG(18:1(11Z)/16:1(9Z)/22:5(4Z,7Z,10Z,13Z,16Z)) + Coenzyme A; catalyst: Diacylglycerol O-acyltransferase

## Proteins
Glycerol-3-phosphate dehydrogenase [NAD(+)], cytoplasmic (Gpd1, P13707); Glycerol-3-phosphate dehydrogenase [NAD(+)], cytoplasmic (Gpd1, Q5DTS5); Glycerol-3-phosphate acyltransferase; 1-acyl-sn-glycerol-3-phosphate acyltransferase

## Genes in the diagram
Gpam, Agpat1, Lpin1, Dgat1

## Metabolites
cis-Vaccenoyl-CoA; Coenzyme A; DG(18:1(11Z)/16:1(9Z)/0:0); Dihydroxyacetone phosphate; Glycerol 3-phosphate; Hydrogen Ion; LysoPA(18:1(11Z)/0:0); NAD; NADH; Osbondoyl-CoA; PA(18:1(11Z)/16:1(9Z)); Palmitoleyl-CoA; Phosphate; TG(18:1(11Z)/16:1(9Z)/22:5(4Z,7Z,10Z,13Z,16Z)); Water

## References
PMID 3027100, PMID 3755721, PMID 3015943, PMID 1721057, PMID 16682971, PMID 16141072, PMID 9299423, PMID 14656967, PMID 15367102, PMID 11792863, PMID 11138012, PMID 9789033